Path2Models BMID000000142487: Aminoacyl-tRNA biosynthesis
Organism: Escherichia coli (strain ATCC 55124 / KO11)
23 reactions and 51 genes.
The model assigns no subsystems; reactions are grouped by the KEGG pathway of their KEGG reaction, so a group may be only a fragment of its pathway. Arrows are two-way because the pipeline did not curate directions.

reaction | equation | compartment | EC | gene rule | PMID
MNXR55909_i: selenophosphate:L-seryl-tRNASec selenium transferase | H(+) + phosphate + L-selenocysteinyl-tRNA(Sec) <-> selenophosphate + L-seryl-tRNA(Sec) | intracellular | 2.9.1.1 | KO11_04755 or MetaCyc_GI1Q_135_MONOMER | -
MNXR60695_i: L-serine:tRNASec ligase (AMP-forming) | H(+) + ATP + L-serine + tRNA(Sec) <-> diphosphate(3-) + AMP + L-seryl-tRNA(Sec) | intracellular | 6.1.1.11 | KO11_19050 or MetaCyc_GI1Q_2993_MONOMER | -
MNXR48752_i: L-glutamate:tRNA(Glu) ligase (AMP-forming) | ATP + L-glutamate + tRNA(Glu) <-> diphosphate(3-) + AMP + L-glutamyl-tRNA(Glu) | intracellular | 6.1.1.17, 6.1.1.24 | KO11_10780 or MetaCyc_GI1Q_1352_MONOMER | -
MNXR48610_i: L-Isoleucine:tRNA(Ile) ligase (AMP-forming) | H(+) + diphosphate(3-) + AMP + L-isoleucyl-tRNA(Ile) <-> L-isoleucine zwitterion + ATP + tRNA(Ile) | intracellular | 6.1.1.5 | KO11_00130 or MetaCyc_GI1Q_3962_MONOMER | -
MNXR48605_i: L-Asparagine:tRNA(Asn) ligase (AMP-forming) | H(+) + diphosphate(3-) + AMP + Asn-tRNA(Asn) <-> L-asparagine zwitterion + ATP + tRNA(Asn) | intracellular | 6.1.1.22 | KO11_18075 or MetaCyc_GI1Q_2950_MONOMER | -
MNXR48609_i: L-Histidine:tRNA(His) ligase (AMP-forming) | H(+) + diphosphate(3-) + AMP + L-histidyl-tRNA(His) <-> L-histidine zwitterion + ATP + tRNA(His) | intracellular | 6.1.1.21 | KO11_10250 or MetaCyc_GI1Q_1245_MONOMER | -
MNXR48614_i: L-Phenylalanine:tRNA(Ala) ligase (AMP-forming) | H(+) + diphosphate(3-) + AMP + L-phenylalanyl-tRNA(Phe) <-> ATP + tRNA(Phe) + L-phenylalanine | intracellular | 6.1.1.20 | KO11_14175 or KO11_14180 or MetaCyc_GI1Q_2103_MONOMER or MetaCyc_GI1Q_2104_MONOMER | -
MNXR48603_i: L-Arginine:tRNA(Arg) ligase (AMP-forming) | 2 H(+) + diphosphate(3-) + AMP + Arg-tRNA(Arg) <-> ATP + L-argininium(1+) + tRNA(Arg) | intracellular | 6.1.1.19 | KO11_13315 or MetaCyc_GI1Q_1934_MONOMER | -
MNXR35885_i: L-Glutamine:tRNA(Gln) ligase (AMP-forming) | H(+) + diphosphate(3-) + AMP + Gln-tRNA(Gln) <-> ATP + L-glutamine zwitterion + tRNA(Gln) | intracellular | 6.1.1.18 | KO11_20320 or MetaCyc_GI1Q_3254_MONOMER or MetaCyc_GI1Q_3847_MONOMER | -
MNXR55176_i: L-Cysteine:tRNA(Cys) ligase (AMP-forming) | H(+) + ATP + L-cysteine zwitterion + tRNA(Cys) <-> diphosphate(3-) + AMP + L-cysteinyl-tRNA(Cys) | intracellular | 6.1.1.16 | KO11_20960 or MetaCyc_GI1Q_3386_MONOMER | -
MNXR48608_i: glycine:tRNA(Gly) ligase (AMP-forming) | H(+) + diphosphate(3-) + AMP + glycyl-tRNA(Gly) <-> glycine + ATP + tRNA(Gly) | intracellular | 6.1.1.14 | KO11_04925 or KO11_04930 or MetaCyc_GI1Q_168_MONOMER or MetaCyc_GI1Q_169_MONOMER | -
MNXR55086_i: L-Aspartate:tRNA(Asp) ligase (AMP-forming) | ATP + L-aspartate(1-) + tRNA(Asp) <-> diphosphate(3-) + AMP + L-aspartyl-tRNA(Asn) | intracellular | 6.1.1.12, 6.1.1.23 | KO11_13365 or MetaCyc_GI1Q_1944_MONOMER | -
MNXR48615_i: L-Serine:tRNA(Ser) ligase (AMP-forming) | H(+) + diphosphate(3-) + AMP + L-seryl-tRNA(Ser) <-> ATP + L-serine + tRNA(Ser) | intracellular | 6.1.1.11 | KO11_19050 or MetaCyc_GI1Q_2993_MONOMER | -
MNXR48613_i: L-Methionine:tRNAMet ligase (AMP-forming) | H(+) + diphosphate(3-) + AMP + Met-tRNA(Met) <-> ATP + L-methionine zwitterion + tRNA(Met) | intracellular | 6.1.1.10 | KO11_12050 or MetaCyc_GI1Q_1674_MONOMER | -
MNXR50045_i: L-Valine:tRNAVal ligase (AMP-forming) | H(+) + diphosphate(3-) + AMP + L-valyl-tRNA(Val) <-> L-valine zwitterion + ATP + tRNA(Val) | intracellular | 6.1.1.9 | KO11_22930 or MetaCyc_GI1Q_4134_MONOMER | -
MNXR39686_i: L-Alanine:tRNA(Ala) ligase (AMP-forming) | H(+) + diphosphate(3-) + AMP + Ala-tRNA(Ala) <-> ATP + L-alanine zwitterion + tRNA(Ala) | intracellular | 6.1.1.7 | KO11_09540 or MetaCyc_GI1Q_1094_MONOMER | -
MNXR55679_i: L-Lysine:tRNALys ligase (AMP-forming) | H(+) + ATP + L-lysinium(1+) + MNXM95609 <-> diphosphate(3-) + AMP + L-lysyl-tRNA(Lys) | intracellular | 6.1.1.6 | KO11_01685 or KO11_08315 or KO11_22415 or MetaCyc_GI1Q_4272_MONOMER or MetaCyc_GI1Q_857_MONOMER | -
MNXR48611_i: L-Leucine:tRNA(Leu) ligase (AMP-forming) | H(+) + diphosphate(3-) + AMP + Leu-tRNA(Leu) <-> L-leucine zwitterion + ATP + tRNA(Leu) | intracellular | 6.1.1.4 | KO11_20460 or MetaCyc_GI1Q_3288_MONOMER | -
MNXR48616_i: L-Threonine:tRNA(Thr) ligase (AMP-forming) | H(+) + diphosphate(3-) + AMP + L-threonyl-tRNA(Thr) <-> L-threonine zwitterion + ATP + tRNA(Thr) | intracellular | 6.1.1.3 | KO11_14155 or MetaCyc_GI1Q_2099_MONOMER | -
MNXR48617_i: L-Tryptophan -tRNA(Trp) ligase (AMP-forming) | H(+) + diphosphate(3-) + AMP + L-tryptophyl-tRNA(Trp) <-> ATP + tRNA(Trp) + L-tryptophan zwitterion | intracellular | 6.1.1.2 | KO11_05880 or MetaCyc_GI1Q_363_MONOMER | -
MNXR39679_i: L-Tyrosine:tRNA(Tyr) ligase (AMP-forming) | H(+) + diphosphate(3-) + AMP + L-tyrosyl-tRNA(Tyr) <-> ATP + L-tyrosine zwitterion + tRNA(Tyr) | intracellular | 6.1.1.1 | KO11_14560 or MetaCyc_GI1Q_2181_MONOMER | -
MNXR39691_i: L-proline:tRNA(Pro) ligase (AMP-forming) | H(+) + diphosphate(3-) + AMP + L-prolyl-tRNA(Pro) <-> L-proline + ATP + tRNA(Pro) | intracellular | 6.1.1.15 | KO11_00945 or MetaCyc_GI1Q_3798_MONOMER | -
MNXR55425_i: 10-Formyltetrahydrofolate:L-methionyl-tRNA N-formyltransferase | (6S)-5,6,7,8-tetrahydrofolate + N-formylmethionyl-tRNA(fMet) <-> 10-formyltetrahydrofolate(2-) + Met-tRNA(Met) | intracellular | 2.1.2.9 | KO11_06295 | -